Organism: Saccharomyces cerevisiae S288C
Source: YMDB

Reactions of these enzymes among the pathway's metabolites:
1. PA(12:0/12:0) + Hydrogen Ion + Cytidine triphosphate => Pyrophosphate + CDP-DG(12:0/12:0); enzyme: Phosphatidate cytidylyltransferase (CDS1), Phosphatidate cytidylyltransferase, mitochondrial (TAM41)
2. CDP-DG(12:0/12:0) + Glycerol 3-phosphate => PGP(12:0/12:0) + Hydrogen Ion + Cytidine monophosphate; enzyme: CDP-diacylglycerol--glycerol-3-phosphate 3-phosphatidyltransferase (PGS1)
3. PGP(12:0/12:0) + Water => Phosphate + PG(12:0/12:0); enzyme: Phosphatidylglycerophosphatase GEP4, mitochondrial (GEP4)
4. PG(12:0/12:0) + CDP-DG(16:1(9Z)/24:1(11Z)) => Cytidine monophosphate + Hydrogen Ion + CL(12:0/12:0/16:1(9Z)/24:1(11Z)); enzyme: Cardiolipin synthase (CRD1)
5. CL(12:0/12:0/16:1(9Z)/24:1(11Z)) => 1-MLCL(0:0/12:0/12:0/16:1(9Z)); enzyme: Cld1p (N1P9W4)
6. 2-MLCL(12:0/12:0/16:1(9Z)/0:0) => CL(12:0/12:0/16:1(9Z)/24:1(11Z)); enzyme: Taz1p (N1NWI7)

Proteins:
Probable 1-acyl-sn-glycerol-3-phosphate acyltransferase (SLC1, YDL052C, P33333); Glycerol-3-phosphate O-acyltransferase 1 (GPT1, YBL011W, P32784); Glycerol-3-phosphate O-acyltransferase 2 (GPT2, YKR067W, P36148); Lysophospholipid acyltransferase (ALE1, YOR175C, Q08548); CDP-diacylglycerol--glycerol-3-phosphate 3-phosphatidyltransferase (PGS1, YCL004W, P25578); Phosphatidate cytidylyltransferase (CDS1, YBR029C, P38221); Cardiolipin synthase (CRD1, YDL142C, Q07560); Lipase 5 (TGL5, YOR081C, Q12043); Lipase 4 (TGL4, YKR089C, P36165); Phosphatidylglycerophosphatase GEP4, mitochondrial (GEP4, YHR100C, P38812); Taz1p (N1NWI7); Cld1p (N1P9W4); Mitochondrial distribution and morphology protein 35 (MDM35, YKL053C-A, O60200); Mitochondrial distribution and morphology protein 10 (MDM10, YAL010C, P18409); Maintenance of mitochondrial morphology protein 1 (MMM1, YLL006W, P41800); Mitochondrial distribution and morphology protein 34 (MDM34, YGL219C, P53083); Phosphatidate cytidylyltransferase, mitochondrial (TAM41, YGR046W, P53230); Protein UPS1, mitochondrial (UPS1, YLR193C, Q05776); Lysophosphatidic acid:oleoyl-CoA acyltransferase 1 (LOA1, YPR139C, Q06508); Mitochondrial distribution and morphology protein 12 (MDM12, YOL009C, Q92328)

Metabolites:
Coenzyme A; Glycerol 3-phosphate; Pyrophosphate; LPA(16:0/0:0); Cytidine triphosphate; Palmityl-CoA; Dihydroxyacetone phosphate; Cytidine monophosphate; NADPH; NADP; hexadec-2-enoyl-CoA; palmitoyl-CoA; hydron; water; phosphate; PA(16:0/16:1(9Z)); CL(12:0/12:0/16:1(9Z)/24:1(11Z)); 1-MLCL(0:0/12:0/12:0/16:1(9Z)); 2-MLCL(12:0/12:0/16:1(9Z)/0:0); CDP-DG(12:0/12:0); CDP-DG(16:1(9Z)/24:1(11Z)); PA(12:0/12:0); PG(12:0/12:0); Glycerone phosphate; PGP(12:0/12:0)

Pathway: Cardiolipin Biosynthesis CL(12:0/12:0/16:1(9Z)/24:1(11Z)) (PW005993)